Arginine and proline metabolism in an organism or community that the file does not name
Subsystem of Tepidimicrobiaceae_MAG_01_testmultiplegenomes (TheMEMOLab/SalmonMicrobialGenomeAtlas_SMGA), a genome-scale metabolic model of an organism or community that the file does not name. It holds 9 reactions and 15 genes.

reaction | equation | compartment | EC | gene rule | PMID
5-Aminopentanoate:lipoate oxidoreductase (cyclizing) | 5-Aminopentanoate + Lipoate <=> dihydrolipoate + H+ + D-proline | cytosol | - | (Tepidimicrobiaceae_MAG_01__testmultiplegenomes.RAST.CDS.799 or Tepidimicrobiaceae_MAG_01__testmultiplegenomes.RAST.CDS.800) or (Tepidimicrobiaceae_MAG_01__testmultiplegenomes.RAST.CDS.797 or Tepidimicrobiaceae_MAG_01__testmultiplegenomes.RAST.CDS.798 or Tepidimicrobiaceae_MAG_01__testmultiplegenomes.RAST.CDS.802) or (Tepidimicrobiaceae_MAG_01__testmultiplegenomes.RAST.CDS.797 or Tepidimicrobiaceae_MAG_01__testmultiplegenomes.RAST.CDS.802 or Tepidimicrobiaceae_MAG_01__testmultiplegenomes.RAST.CDS.798) | -
proline racemase | L-proline <=> D-proline | cytosol | - | Tepidimicrobiaceae_MAG_01__testmultiplegenomes.RAST.CDS.796 | -
Adenosylmethionine Decarboxylase | S-Adenosyl-L-methionine + H+ => S-Adenosylmethioninamine + CO2 | cytosol | 4.1.1.50 | Tepidimicrobiaceae_MAG_01__testmultiplegenomes.RAST.CDS.37 or Tepidimicrobiaceae_MAG_01__testmultiplegenomes.RAST.CDS.282 | -
arginine decarboxylase | L-arginine + H+ => agmatinium(2+) + CO2 | cytosol | 4.1.1.19 | Tepidimicrobiaceae_MAG_01__testmultiplegenomes.RAST.CDS.36 or Tepidimicrobiaceae_MAG_01__testmultiplegenomes.RAST.CDS.820 | -
agmatinase | agmatinium(2+) + H2O => Putrescine + Urea | cytosol | 3.5.3.11 | Tepidimicrobiaceae_MAG_01__testmultiplegenomes.RAST.CDS.822 | -
Creatinine iminohydrolase | creatinine + H2O + H+ <=> N-Methylhydantoin + Ammonium | cytosol | - | Tepidimicrobiaceae_MAG_01__testmultiplegenomes.RAST.CDS.1253 or Tepidimicrobiaceae_MAG_01__testmultiplegenomes.RAST.CDS.1252 | -
ornithine cyclodeaminase | Ornithine => Ammonium + L-proline | cytosol | 4.3.1.12 | Tepidimicrobiaceae_MAG_01__testmultiplegenomes.RAST.CDS.1811 | -
L-ProlineNADP+ 5-oxidoreductase | NADP+ + L-proline <=> 1-Pyrroline-5-carboxylate + 2 H+ + NADPH | cytosol | - | Tepidimicrobiaceae_MAG_01__testmultiplegenomes.RAST.CDS.1381 | -
L-ProlineNAD+ 5-Oxidoreductase | NAD+ + L-proline => 1-Pyrroline-5-carboxylate + 2 H+ + NADH | cytosol | 1.5.1.2, 1.5.99.8 | Tepidimicrobiaceae_MAG_01__testmultiplegenomes.RAST.CDS.1381 | -

Genes: Tepidimicrobiaceae_MAG_01__testmultiplegenomes.RAST.CDS.799, Tepidimicrobiaceae_MAG_01__testmultiplegenomes.RAST.CDS.800, Tepidimicrobiaceae_MAG_01__testmultiplegenomes.RAST.CDS.797, Tepidimicrobiaceae_MAG_01__testmultiplegenomes.RAST.CDS.798, Tepidimicrobiaceae_MAG_01__testmultiplegenomes.RAST.CDS.802, Tepidimicrobiaceae_MAG_01__testmultiplegenomes.RAST.CDS.37, Tepidimicrobiaceae_MAG_01__testmultiplegenomes.RAST.CDS.282, Tepidimicrobiaceae_MAG_01__testmultiplegenomes.RAST.CDS.822, Tepidimicrobiaceae_MAG_01__testmultiplegenomes.RAST.CDS.36, Tepidimicrobiaceae_MAG_01__testmultiplegenomes.RAST.CDS.820, Tepidimicrobiaceae_MAG_01__testmultiplegenomes.RAST.CDS.1253, Tepidimicrobiaceae_MAG_01__testmultiplegenomes.RAST.CDS.1252, Tepidimicrobiaceae_MAG_01__testmultiplegenomes.RAST.CDS.1811, Tepidimicrobiaceae_MAG_01__testmultiplegenomes.RAST.CDS.1381, Tepidimicrobiaceae_MAG_01__testmultiplegenomes.RAST.CDS.796